One subsystem of Roseburia intestinalis L1 82 (maitevs/proyecto_redes), a genome-scale metabolic model of Roseburia intestinalis: 3 reactions and 5 genes.
The model file names no subsystems; reactions are grouped by the subsystem or pathway that their identifiers have in BiGG, VMH, KEGG or MetaCyc, so a group may be only a fragment of its pathway.

reaction | equation | compartment | EC | gene rule | PMID
Raffinose galactohydrolase | Water + Raffinose => D-Galactose + Sucrose | cytosol | 3.2.1, 3.2.1.22 | 536231.5.peg.1240 or 536231.5.peg.370 or 536231.5.peg.758 | -
Galactokinase | ATP-energy + D-Galactose => ADP + D-galactopyranose 1-phosphate + Proton | cytosol | - | 536231.5.peg.2807 | -
Galactose-1-Phosphate Uridylyltransferase | D-galactopyranose 1-phosphate + Proton + UTP <=> Diphosphate + UDP-D-galactose(2-) | cytosol | 2.7.7.10, 2.7.7.64 | 536231.5.peg.2806 | -

Subsystem: Galactose metabolism